blankName (MetNetComp/sbml2escher): Tyrosine metabolism
Organism: Homo sapiens
78 reactions and 60 genes.

reaction | equation | compartment | EC | gene rule | PMID
MAR04681: L-phenylalanine carboxy-lyase (phenylethylamine-forming) | H+ + phenylalanine → CO2 + phenethylamine | cytosol | 4.1.1.28 | DDC | -
MAR04682: Phenethylamine:oxygen oxidoreductase (deaminating) | H2O + O2 + phenethylamine → H+ + H2O2 + NH3 + phenylacetaldehyde | cytosol | 1.4.3.4, 1.4.3.21 | AOC1 or MAOB or AOC3 or AOC2 or MAOA | -
MAR04683: Phenylacetaldehyde:NAD+ oxidoreductase | H2O + NAD+ + phenylacetaldehyde → 2 H+ + NADH + phenylacetate | cytosol | 1.2.1.5, 1.2.1.39 | ALDH3B1 or ALDH3A1 or ALDH3B2 or ALDH1A3 | 15230339
MAR04686: Aldehyde:NADP+ oxidoreductase | 2 H+ + NADPH + phenylacetate ⇌ H2O + NADP+ + phenylacetaldehyde | cytosol | 1.2.1.5 | ALDH3B1 or ALDH3A1 or ALDH3B2 or ALDH1A3 | 17379813, 18621017
MAR11224: Formation of Tyraminium | H+ + NADPH + O2 + phenethylamine → H2O + NADP+ + tyramine | cytosol | - | - | 23683503
MAR08535 | PAPS + tyramine → H+ + PAP + tyramine-O-sulfate | cytosol | 2.8.2.1 | SULT1A1 or SULT1A2 or SULT1A4 or SULT1A3 | -
MAR11225: Formation of Dopamine | H+ + NADPH + O2 + tyramine → dopamine + H2O + NADP+ | cytosol | - | - | 23683503
MAR07689 | dopamine + PAPS → dopamine-3-O-sulfate + H+ + PAP | cytosol | 2.8.2.1 | SULT1A1 or SULT1A2 or SULT1A4 or SULT1A3 | -
MAR12001: Dopamine 4-O-Sulfotransferase | dopamine + PAPS → H+ + PAP + Dopamine 4-O-Sulphate | cytosol | 2.8.2.1 | SULT1A1 or SULT1A3 | 23683503
MAR12002: Dopamine 4-O-Glucuronidation | dopamine + UDP-glucuronate → H+ + UDP + Dopamine-4-O-Glucuronide | cytosol | 2.4.1.17 | (CHPF and CHSY1) or CSGALNACT1 or CSGALNACT2 or CHSY3 | 19116261
MAR12003: Dopamine 3-O-Glucuronidation | dopamine + UDP-glucuronate → H+ + UDP + Dopamine-3-O-Glucuronide | cytosol | 2.4.1.17 | (CHPF and CHSY1) or CSGALNACT1 or CSGALNACT2 or CHSY3 | 23683503
MAR12004: Tyrosinase: Dopamine Oxidation | 2 dopamine + O2 → 2 dopamine-O-quinone + 2 H2O | cytosol | 1.14.18.1 | TYR | 10563835
MAR12017: Dopamine-O-Quinone Oxidase | dopamine-O-quinone + H2O2 → H2O + 6-Hydroxydopamine-Quinone | cytosol | - | - | 10563835
MAR12018: Dopamine-O-Quinone Cysteine Addition | cysteine + dopamine-O-quinone → 5-S-Cysteinyldopamine | cytosol | - | - | 9952424
MAR04702 | homogentisate + NADPH + O2 → CO2 + gentisate aldehyde + H2O + NADP+ | cytosol | 4.1.1.- | - | -
MAR04703: Gentisate aldehyde:NAD+ oxidoreductase | gentisate aldehyde + H2O + NAD+ → 2,5-dihydroxybenzoate + 2 H+ + NADH | cytosol | 1.2.1.29 | AOX1 | 11569919, 16143537
MAR04704 | gentisate aldehyde + H2O + O2 → 2,5-dihydroxybenzoate + H+ + H2O2 | cytosol | 1.2.3.1 | AOX1 | 11569919, 16143537
MAR07701: NADPH:oxygen oxidoreductase | H+ + NADPH + O2 → H2O2 + NADP+ | cytosol | 1.11.1.-, 1.6.3.1 | DUOX1 or DUOX2 | -
MAR08094 | noradrenaline + PAPS → H+ + norepinephrine sulfate + PAP | cytosol | - | SULT1A3 | -
MAR08529: methylamine:oxygen oxidoreductase (deaminating) (copper-containing) | H2O + methylamine + O2 → formaldehyde + H+ + H2O2 + NH3 | cytosol | 1.4.3.6, 1.4.3.21, 1.4.3.22 | AOC1 or AOC3 or AOC2 | 11136547, 14715500, 9131641
MAR03935: S-(hydroxymethyl)glutathione formaldehyde-lyase (glutathione-forming) | formaldehyde + GSH ⇌ hydroxymethylglutathione | cytosol | 4.4.1.22 | HMGCL | -
MAR08530 | formaldehyde + GSH + NAD+ ⇌ formylglutathione + H+ + NADH | cytosol | 1.1.1.1 | ADHFE1 or ADH6 or ADH1A or ADH7 or ADH1B or ADH5 or ADH4 or ADH1C | -
MAR08534 | PAPS + triiodothyronine → 3,5,3-triiodothyronine-4-sulfate + H+ + PAP | cytosol | 2.8.2.1 | SULT1A1 or SULT1A2 or SULT1A4 or SULT1A3 | -
MAR08537: L-tyrosine,tetrahydrobiopterin:oxygen oxidoreductase(3-hydroxylating) | O2 + tetrahydrobiopterin + tyrosine → 4alpha-hydroxytetrahydrobiopterin + L-dopa | cytosol | 1.14.16.2 | TH | -
MAR08542: 3,4-dihydroxy-L-phenylalanine:oxygen oxidoreductase | 2 L-dopa + O2 → 2 H2O + 2 L-dopaquinone | cytosol | 1.14.18.1 | TYR | -
MAR08541: 1,2-benzenediol:oxygen oxidoreductase | O2 + 2 tyrosine → 2 L-dopa | cytosol | 1.14.18.1 | TYR | -
MAR08630 | 2 4-coumarate + O2 → 2 caffeate | cytosol | 1.14.18.1 | TYR | -
MAR01816: Tyrosinase | 5,6-dihydroxyindole-2-carboxylate → Melanin | cytosol | - | TYRP1 | 9434945
MAR02536: Steryl-Sulfatase | H2O + 3,3-diiodo-L-thyronine-4-O-sulfate ⇌ H+ + sulfate + 3,3-diiodo-L-thyronine | Golgi apparatus | 3.1.6.2 | STS | 11861502, 2765556, 3988241, 7263841, 8767510
MAR02539: Steryl-Sulfatase | H2O + 3,5-diiodo-L-thyronine-4-O-sulfate ⇌ H+ + sulfate + 3,5-diiodo-L-thyronine | Golgi apparatus | 3.1.6.2 | STS | 11861502, 2765556, 3988241, 7263841, 8767510
MAR02595: Steryl-Sulfatase | H2O + 3-monoiodo-L-thyronine-4-O-sulfate ⇌ H+ + sulfate + 3-monoiodo-L-thyronine | Golgi apparatus | 3.1.6.2 | STS | 11861502, 2765556, 3988241, 7263841, 8767510
MAR02538: Steryl-Sulfatase | H2O + 3,3-diiodo-L-thyronine-4-O-sulfate ⇌ 3,3-diiodo-L-thyronine + H+ + sulfate | endoplasmic reticulum | 3.1.6.2 | STS | 11861502, 2765556, 3988241, 7263841, 8767510
MAR02589: Steryl-Sulfatase | H2O + 3,5-diiodo-L-thyronine-4-O-sulfate ⇌ 3,5-diiodo-L-thyronine + H+ + sulfate | endoplasmic reticulum | 3.1.6.2 | STS | 11861502, 2765556, 3988241, 7263841, 8767510
MAR02597: Steryl-Sulfatase | H2O + 3-monoiodo-L-thyronine-4-O-sulfate ⇌ 3-monoiodo-L-thyronine + H+ + sulfate | endoplasmic reticulum | 3.1.6.2 | STS | 11861502, 2765556, 3988241, 7263841, 8767510
MAR02615: Glucuronosyltransferase | UDP-glucuronate + 3,5,3,5-Tetraiodothyroacetate → H+ + UDP + 3,5,3,5-Tetraiodothyroacetate-Beta-D-Glucuronoside | cytosol | 2.4.1.17 | UGT1A1 | 3090812, 7364927, 8070342, 9633995
MAR02617: Glucuronosyltransferase | UDP-glucuronate + 3,5,3,5-Tetraiodothyroacetate → H+ + UDP + 3,5,3,5-Tetraiodothyroacetate-Beta-D-Glucuronoside | endoplasmic reticulum | 2.4.1.17 | UGT2B10 or UGT2B28 or UGT2B4 or UGT1A6 or UGT2B7 or UGT2B15 or UGT2B17 or UGT2B11 or UGT1A5 or UGT1A9 or UGT1A1 or UGT1A10 or UGT1A3 or UGT1A7 or UGT1A4 | 3090812, 7364927, 8070342, 9633995
MAR02619: Glucuronosyltransferase | UDP-glucuronate + 3,3,5-Triiodothyroacetate → H+ + UDP + 3,3,5-Triiodothyroacetate-Beta-D-Glucuronoside | cytosol | 2.4.1.17 | UGT1A1 | 2229315, 8070342, 9633995
MAR02627: Glucuronosyltransferase | UDP-glucuronate + 3,3,5-Triiodothyroacetate → H+ + UDP + 3,3,5-Triiodothyroacetate-Beta-D-Glucuronoside | endoplasmic reticulum | 2.4.1.17 | UGT2B10 or UGT2B28 or UGT2B4 or UGT1A6 or UGT2B7 or UGT2B15 or UGT2B17 or UGT2B11 or UGT1A5 or UGT1A9 or UGT1A1 or UGT1A10 or UGT1A3 or UGT1A7 or UGT1A4 | 2229315, 8070342, 9633995
MAR02628: Glucuronosyltransferase | UDP-glucuronate + 3,5,3-Triiodothyroacetate → H+ + UDP + 3,5,3-Triiodothyroacetate-Beta-D-Glucuronoside | cytosol | 2.4.1.17 | UGT1A1 | 2229315, 8070342, 9633995
MAR02631: Glucuronosyltransferase | UDP-glucuronate + 3,5,3-Triiodothyroacetate → H+ + UDP + 3,5,3-Triiodothyroacetate-Beta-D-Glucuronoside | endoplasmic reticulum | 2.4.1.17 | UGT2B10 or UGT2B28 or UGT2B4 or UGT1A6 or UGT2B7 or UGT2B15 or UGT2B17 or UGT2B11 or UGT1A5 or UGT1A9 or UGT1A1 or UGT1A10 or UGT1A3 or UGT1A7 or UGT1A4 | 2229315, 8070342, 9633995
MAR02632: Glucuronosyltransferase | UDP-glucuronate + 3,5-Diiodothyroacetate → H+ + UDP + 3,5-Diiodothyroacetate-Beta-D-Glucuronoside | cytosol | 2.4.1.17 | UGT1A1 | 2627761, 7410532, 8070342, 9633995
MAR02637: Glucuronosyltransferase | UDP-glucuronate + 3,5-Diiodothyroacetate → H+ + UDP + 3,5-Diiodothyroacetate-Beta-D-Glucuronoside | endoplasmic reticulum | 2.4.1.17 | UGT2B10 or UGT2B28 or UGT2B4 or UGT1A6 or UGT2B7 or UGT2B15 or UGT2B17 or UGT2B11 or UGT1A5 or UGT1A9 or UGT1A1 or UGT1A10 or UGT1A3 or UGT1A7 or UGT1A4 | 2627761, 7410532, 8070342, 9633995
MAR02995: Glutathione Transferase | GSH + L-dopaquinone ⇌ 5-S-glutathionyl-L-dopa | peroxisome | 2.5.1.18 | GSTK1 | 10903891
MAR03154: Glutathione Transferase | GSH + adrenochrome ⇌ 5-S-glutathionyl-adrenochrome hydroquinone | peroxisome | 2.5.1.18 | GSTK1 | 9038184, 9164836
MAR03155: Glutathione Transferase | GSH + noradrenochrome ⇌ 5-S-glutathionyl-noradrenochrome hydroquinone | peroxisome | 2.5.1.18 | GSTK1 | 9038184, 9164836
MAR03159: Glutathione Transferase | GSH + L-dopachrome ⇌ 5-S-glutathionyl-dopachrome hydroquinone | peroxisome | 2.5.1.18 | GSTK1 | 10903891
MAR03161: Glutathione Transferase | GSH + dopaminochrome ⇌ 5-S-glutathionyl-aminochrome reduced | peroxisome | 2.5.1.18 | GSTK1 | 10783391, 12042665, 12618591, 12720545, 14742434, 1885604, 2034681, 2345169, 7587384, 7789971, 8276420, 8307579, 8473333, 8617495, 8703034, 9278457, 9396740, 9417084, 9480897, 9503014
MAR03391: Peroxidase | H2O2 + dopamine → 2 H2O + dopamine-O-quinone | lysosome | 1.11.1.7 | MPO or PRDX6 | 9164836
MAR03392: Peroxidase | H2O2 + dopamine → 2 H2O + dopamine-O-quinone | peroxisome | 1.11.1.7 | - | 9164836
MAR03046: Glutathione Transferase | GSH + dopamine-O-quinone ⇌ 5-S-glutathionyl-dopamine | peroxisome | 2.5.1.18 | GSTK1 | 10903891, 9164836
MAR03613: Tyrosinase | O2 + hordenine → H2O + N,N-dimethyldopaminequinone | Golgi apparatus | 1.14.18.1 | TYR | 10620346
MAR03614: Tyrosinase | O2 + hordenine → H2O + N,N-dimethyldopaminequinone | lysosome | 1.14.18.1 | TYR | 10620346
MAR04015: Methionine Synthase | noradrenaline → 5 H+ + noradrenochrome | endoplasmic reticulum | 2.1.1.13 | - | -
MAR11458: Acetylation of Tyrosine | acetyl-CoA + tyrosine → CoA + H+ + N-Acetyl-Tyrosine | mitochondria | 2.3.1.1 | - | 7705801, 2507878, 11005799
MAR11462: Alternative Route for Formation of Succinylacetone, from Fumarylacetoacetate | fumarylacetoacetate + H+ + NADH → NAD+ + Succinyl-Acetoacetate | cytosol | - | - | 270706, 8790725, 12052898, 16448836, 7246125, 8776026
MAR11464: Alternative Route for Formation of Succinylacetone, from Succinyl-Acetoacetate | H+ + Succinyl-Acetoacetate → CO2 + Succinylacetone | cytosol | - | - | 270706, 8790725, 12052898, 16448836, 7246125, 8776026
MAR11463: Alternative Route for Formation of Succinylacetone, from Maleylacetoacetate | 4-maleylacetoacetate + H+ + NADH → NAD+ + Succinyl-Acetoacetate | cytosol | - | - | 270706, 8790725, 12052898, 16448836, 7246125, 8776026
MAR11467: Formation of Vanilpyruvic Acid from Vanilalanine | 3-O-methyldopa + AKG ⇌ glutamate + Vanilpyruvic Acid | cytosol | 2.6.1.2 | GPT2 or GPT | -
MAR11468: Formation of Vanil-Lactate | H+ + NADH + Vanilpyruvic Acid ⇌ NAD+ + Vanil-Lactate | cytosol | - | - | -
MAR11470: Acetylation of 3-Methoxy-Tyrosine | acetyl-CoA + 3-O-methyldopa → CoA + H+ + N-Acetylvanilalanine | mitochondria | - | - | -
MAR12005: 3, 4-Dihydroxyphenylethanol:NADP+ Reductase | 3,4-dihydroxyphenylacetaldehyde + H+ + NADPH → NADP+ + 3,4-Dihydroxyphenylethanol | cytosol | 1.1.1.2 | AKR1A1 | 10797558
MAR12014: Gamma-Glutamyltransferase | H2O + 5-S-glutathionyl-L-dopa ⇌ glutamate + 5-S-Cysteinylglycine Dopa | extracellular | 2.3.2.2 | GGT5 | 9195564
MAR12015: Cysteinylglycine Dipeptidase | H2O + 5-S-Cysteinylglycine Dopa → glycine + 5-S-cysteinyldopa | extracellular | - | - | 9195564
MAR04685: Phenylacetaldehyde:NAD+ oxidoreductase | H2O + NAD+ + phenylacetaldehyde → 2 H+ + NADH + phenylacetate | mitochondria | 1.2.1.5, 1.2.1.39 | ALDH3B1 or ALDH3A1 or ALDH3B2 or ALDH1A3 | 15230339
MAR04687: Aldehyde:NADP+ oxidoreductase | 2 H+ + NADPH + phenylacetate ⇌ H2O + NADP+ + phenylacetaldehyde | mitochondria | 1.2.1.5 | ALDH3B1 or ALDH3A1 or ALDH3B2 or ALDH1A3 | 17379813, 18621017
MAR06988: iodide:hydrogen-peroxide oxidoreductase | 2 H+ + H2O2 + 2 iodide → 2 H2O + iodine | cytosol | 1.11.1.8 | TPO | -
MAR08543 | 3-iodo-L-tyrosine + iodine → 3,5-diiodo-L-tyrosine + H+ + iodide | cytosol | 1.11.1.8 | TPO | -
MAR08544 | iodine + tyrosine → 3-iodo-L-tyrosine + H+ + iodide | cytosol | 1.11.1.8 | TPO | -
MAR08533 | 2 2-carboxy-2,3-dihydro-5,6-dihydroxyindole + O2 → 2 H2O + 2 L-dopachrome | cytosol | 1.14.18.1 | TYR | -
MAR03599 | H+ + L-dopachrome + NADH ⇌ 2-carboxy-2,3-dihydro-5,6-dihydroxyindole + NAD+ | cytosol | - | - | 11744399
MAR12012: L-Dopachrome Decarboxylation | H+ + L-dopachrome → CO2 + dopaminochrome | cytosol | - | - | 23683503
MAR12022: 2, 3-Dihydro-1H-Indole-5, 6-Dione Tautomerization | 2,3-Dihydro-1H-Indole-5,6-Dione ⇌ dopaminochrome | cytosol | - | - | -
MAR12024: Tyrosinase: 5, 6-Dihydroxyindole Oxygen Oxidoreductase | 2 dopaminochrome + O2 → 2 H2O + 2 indole-5,6-quinone | cytosol | 1.14.18.1 | TYR | 24548101
MAR08540 | 5,6-dihydroxyindole-2-carboxylate + O2 + indole-5,6-quinone → H2O + eumelanin | cytosol | - | - | -
MAR12019: Leukoaminochrome Autoxidation | leukoaminochrome + O2 → H2O2 + 2,3-Dihydro-1H-Indole-5,6-Dione | cytosol | - | - | 22966478
MAR12020: Dt-Diaphorase: NADP Quinone Oxireductase | H+ + NADPH + 2,3-Dihydro-1H-Indole-5,6-Dione → leukoaminochrome + NADP+ | cytosol | - | NQO1 | 22966478
MAR12021: Dt-Diaphorase: NAD Quinone Oxireductase | H+ + NADH + 2,3-Dihydro-1H-Indole-5,6-Dione → leukoaminochrome + NAD+ | cytosol | - | NQO1 | 22966478
MAR12023: 2, 3-Dihydro-1H-Indole-5, 6-Dione Glutathione Conjugation | GSH + 2,3-Dihydro-1H-Indole-5,6-Dione ⇌ 4-S-Glutathionyl-5,6-Dihydroxyindoline | cytosol | 2.5.1.18 | GSTM2 | 24548101

Genes: HMGCL, DDC, AOC1, MAOB, AOC3, AOC2, MAOA, ALDH3B1, ALDH3A1, ALDH3B2, ALDH1A3, AOX1, TPO, SULT1A1, SULT1A2, SULT1A4, SULT1A3, DUOX1, DUOX2, ADHFE1, ADH6, ADH1A, ADH7, ADH1B, ADH5, ADH4, ADH1C, TYR, TH, TYRP1, STS, UGT1A1, UGT2B10, UGT2B28, UGT2B4, UGT1A6, UGT2B7, UGT2B15, UGT2B17, UGT2B11, UGT1A5, UGT1A9, UGT1A10, UGT1A3, UGT1A7, UGT1A4, GSTK1, MPO, PRDX6, GPT2, GPT, CHPF, CHSY1, CSGALNACT1, CSGALNACT2, CHSY3, AKR1A1, GGT5, NQO1, GSTM2